Pathway: Chlorocyclohexane and chlorobenzene degradation - Enterococcus faecium DO
KEGG pathway efu00361
Organism: Enterococcus faecium DO (Prokaryotes > Bacteria > Bacilli > Enterococcus)
Genes are placed on KEGG's reference pathway by orthology. The organism may not use every step.
Class: Metabolism > Xenobiotics biodegradation and metabolism

## Reactions
* Chloroacetic acid => Glycolate. Chloroacetic acid + H2O <=> Glycolate + Hydrochloric acid (R05287, EC 3.8.1.2). Catalysed by 2-haloacid dehalogenase: HMPREF0351_10168.
* 4-Chlorocatechol => 5-Chloro-2-hydroxymuconic semialdehyde. 4-Chlorocatechol + Oxygen <=> 5-Chloro-2-hydroxymuconic semialdehyde (R05406, EC 1.13.11.2). Catalysed by catechol 2,3-dioxygenase: HMPREF0351_12318.
